Oscillatoria-nigro-viridis (paromita98/RECONSTRUCTION-OF-GENOME-SCALE-METABOLIC-MODEL): S-methyl-5-thio-alpha-D-ribose 1-phosphate degradation II
Organism: an organism or community that the file does not name
3 reactions and 3 genes.

1. 5-Methylthio-5-deoxy-D-ribose-1-phosphate ketol-isomerase, EC 5.3.1.23
   methylthioribose-1-phosphate <=> methylthioribulose-1-phosphate  (cytosol)
   Genes: NC_019729_1_1011361_1010303
   KEGG R04420; MetaNetX MNXR101759

2. O3-acetyl-L-serine:thiosulfate 2-amino-2-carboxyethyltransferase (reducing, L-cysteine-forming), EC 2.5.1.47
   O-Acetyl-L-serine + H2S2O3 + trdrd => H+ + Acetate + Sulfite + L-Cysteine + trdox  (cytosol)
   Genes: NC_019729_1_3553033_3553962 or NC_019729_1_5587316_5586384
   KEGG R04859; MetaNetX MNXR95636

3. S-methyl-5-thioribose-1-phosphate isomerase, EC 5.3.1.23
   5-Deoxyribose-1-phosphate <=> 5-deoxy-D-ribulose-1-phosphate-c0  (cytosol)
   Genes: NC_019729_1_1011361_1010303